One subsystem of Alcanivorax-pacificus (paromita98/RECONSTRUCTION-OF-GENOME-SCALE-METABOLIC-MODEL), a genome-scale metabolic model of Isoalcanivorax pacificus: 11 reactions.

reaction | equation | compartment | EC | gene rule | PMID
Adenosine:phosphate alpha-D-ribosyltransferase | Phosphate + Adenosine <-> Adenine + Ribose 1-phosphate | cytosol | 2.4.2.1 | - | -
Deoxyadenosine:orthophosphate ribosyltransferase | Phosphate + Deoxyadenosine <-> Adenine + deoxyribose-1-phosphate | cytosol | 2.4.2.1 | - | -
Deoxyguanosine:orthophosphate ribosyltransferase | Phosphate + Deoxyguanosine <-> Guanine + deoxyribose-1-phosphate | cytosol | 2.4.2.1 | - | -
guanosine:phosphate alpha-D-ribosyltransferase | Phosphate + Guanosine <-> Ribose 1-phosphate + Guanine | cytosol | 2.4.2.1 | - | -
inosine:phosphate alpha-D-ribosyltransferase | Phosphate + Inosine <-> Ribose 1-phosphate + HYXN | cytosol | 2.4.2.1 | - | -
Deoxyinosine:orthophosphate ribosyltransferase | Phosphate + Deoxyinosine <-> HYXN + deoxyribose-1-phosphate | cytosol | 2.4.2.1 | - | -
deoxyuridine:orthophosphate 2-deoxy-D-ribosyltransferase | Phosphate + Deoxyuridine <-> Uracil + deoxyribose-1-phosphate | cytosol | 2.4.2.1 | - | -
purine-nucleoside:phosphate ribosyltransferase | Phosphate + Nebularine <-> Ribose 1-phosphate + Purine | cytosol | 2.4.2.1 | - | -
N-Ribosylnicotinamide:orthophosphate ribosyltransferase | Phosphate + N-Ribosylnicotinamide -> H+ + Ribose 1-phosphate + Nicotinamide | cytosol | 2.4.2.1 | - | -
Nicotinate D-ribonucleoside:orthophosphate ribosyltransferase | Phosphate + Nicotinate D-ribonucleoside -> H+ + Ribose 1-phosphate + Niacin | cytosol | 2.4.2.1 | - | -
Xanthosine:orthophosphate ribosyltransferase | Phosphate + Xanthosine -> Ribose 1-phosphate + XAN | cytosol | 2.4.2.1 | - | -

Subsystem: nucleoside and nucleotide degradation (archaea)